One subsystem of Path2Models BMID000000141943, a genome-scale metabolic model of Nitrobacter winogradskyi (strain Nb-255 / ATCC 25391): 24 reactions and 47 genes.
The model assigns no subsystems; reactions are grouped by the KEGG pathway of their KEGG reaction, so a group may be only a fragment of its pathway. Arrows are two-way because the pipeline did not curate directions.

1. D-fructose-1,6-bisphosphate D-glyceraldehyde-3-phosphate-lyase (glycerone-phosphate-forming), EC 4.1.2.13
   D-fructofuranose 1,6-bisphosphate(4-) <=> D-glyceraldehyde 3-phosphate + glycerone phosphate  (intracellular)
   Genes: Nwi_2692 or Nwi_2737 or MetaCyc_GJEG_2741_MONOMER or MetaCyc_GJEG_2787_MONOMER
   KEGG R01068, R01070

2. D-glyceraldehyde-3-phosphate:NAD+ oxidoreductase (phosphorylating), EC 1.2.1.12, 1.2.1.13, 1.2.1.59
   H(+) + NADH(2-) + 3-phosphonato-D-glyceroyl phosphate(4-) <=> D-glyceraldehyde 3-phosphate + NAD(+) + phosphate  (intracellular)
   Genes: Nwi_2735 or MetaCyc_GJEG_2785_MONOMER
   KEGG R01061

3. D-glyceraldehyde-3-phosphate aldose-ketose-isomerase, EC 5.3.1.1
   glycerone phosphate <=> D-glyceraldehyde 3-phosphate  (intracellular)
   Genes: Nwi_1835 or MetaCyc_GJEG_1870_MONOMER
   KEGG R01015

4. Sedoheptulose-7-phosphate:D-glyceraldehyde-3-phosphate glycolaldehyde transferase, EC 2.2.1.1
   sedoheptulose 7-phosphate(2-) + D-glyceraldehyde 3-phosphate <=> D-xylulose 5-phosphate(2-) + D-ribose 5-phosphate  (intracellular)
   Genes: Nwi_2734 or MetaCyc_GJEG_2784_MONOMER
   KEGG R01641

5. D-ribose-5-phosphate aldose-ketose-isomerase, EC 5.3.1.20, 5.3.1.6
   D-ribulose 5-phosphate(2-) <=> D-ribose 5-phosphate  (intracellular)
   Genes: Nwi_1221 or MetaCyc_GJEG_1243_MONOMER
   KEGG R01056

6. D-Ribulose-5-phosphate 3-epimerase, EC 5.1.3.1
   D-xylulose 5-phosphate(2-) <=> D-ribulose 5-phosphate(2-)  (intracellular)
   Genes: Nwi_2218 or MetaCyc_GJEG_2261_MONOMER
   KEGG R01529

7. ATP:D-ribulose-5-phosphate 1-phosphotransferase, EC 2.7.1.19
   H(+) + D-ribulose 1,5-bisphosphate(4-) + ADP <=> D-ribulose 5-phosphate(2-) + ATP  (intracellular)
   Genes: Nwi_2693 or MetaCyc_GJEG_2742_MONOMER
   KEGG R01523

8. D-Fructose 6-phosphate:D-glyceraldehyde-3-phosphate glycolaldehyde transferase, EC 2.2.1.1
   D-xylulose 5-phosphate(2-) + D-erythrose 4-phosphate(2-) <=> D-glyceraldehyde 3-phosphate + beta-D-fructofuranose 6-phosphate(2-)  (intracellular)
   Genes: Nwi_2734 or MetaCyc_GJEG_2784_MONOMER
   KEGG R01067, R01830

9. D-glyceraldehyde-3-phosphate:NADP+ oxidoreductase (phosphorylating), EC 1.2.1.13, 1.2.1.59
   H(+) + 3-phosphonato-D-glyceroyl phosphate(4-) + NADPH <=> NADP(+) + D-glyceraldehyde 3-phosphate + phosphate  (intracellular)
   Genes: Nwi_2735 or MetaCyc_GJEG_2785_MONOMER
   KEGG R01063

10. (S)-Malate:NADP+ oxidoreductase(oxaloacetate-decarboxylating), EC 1.1.1.38, 1.1.1.39, 1.1.1.40, 4.1.1.3
   CO(2) + pyruvate + NADPH <=> NADP(+) + (S)-malate  (intracellular)
   Genes: Nwi_1587 or MetaCyc_GJEG_1616_MONOMER
   KEGG R00216

11. (S)-malate:NAD+ oxidoreductase, EC 1.1.1.299, 1.1.1.37, 1.1.1.38
   H(+) + NADH(2-) + oxaloacetate <=> NAD(+) + (S)-malate  (intracellular)
   Genes: Nwi_0419 or MetaCyc_GJEG_426_MONOMER
   KEGG R00342

12. (S)-malate:NAD+ oxidoreductase (decarboxylating), EC 1.1.1.38, 1.1.1.39, 1.1.1.40, 4.1.1.3
   NAD(+) + (S)-malate <=> NADH(2-) + CO(2) + pyruvate  (intracellular)
   Genes: Nwi_1587 or MetaCyc_GJEG_1616_MONOMER
   KEGG R00214

13. ATP:oxaloacetate carboxy-lyase (transphosphorylating;phosphoenolpyruvate-forming), EC 4.1.1.49
   CO(2) + ADP + phosphoenolpyruvate <=> ATP + oxaloacetate  (intracellular)
   Genes: Nwi_0350 or Nwi_2278 or MetaCyc_GJEG_356_MONOMER
   KEGG R00341

14. L-Aspartate:2-oxoglutarate aminotransferase, EC 2.6.1.1
   oxaloacetate + L-glutamate <=> 2-oxoglutarate + L-aspartate(1-)  (intracellular)
   Genes: Nwi_2980 or MetaCyc_GJEG_83_MONOMER or MetaCyc_GJEG_1781_MONOMER or MetaCyc_GJEG_3032_MONOMER
   KEGG R00355

15. L-Alanine:2-oxoglutarate aminotransferase, EC 2.6.1.2
   pyruvate + L-glutamate <=> 2-oxoglutarate + L-alanine zwitterion  (intracellular)
   Genes: Nwi_2413 or Nwi_2980
   KEGG R00258

16. phosphate:oxaloacetate carboxy-lyase (adding phosphate;phosphoenolpyruvate-forming), EC 4.1.1.31
   H(+) + oxaloacetate + phosphate <=> CO(2) + H2O + phosphoenolpyruvate  (intracellular)
   Genes: Nwi_2278 or Nwi_0350
   KEGG R00345

17. 3-phospho-D-glycerate carboxy-lyase (dimerizing; D-ribulose-1,5-bisphosphate-forming), EC 4.1.1.39
   2 H(+) + 2 3-phospho-D-glycerate <=> D-ribulose 1,5-bisphosphate(4-) + CO(2) + H2O  (intracellular)
   Genes: Nwi_1986 or Nwi_1987 or Nwi_2928 or Nwi_2929 or MetaCyc_GJEG_2025_MONOMER or MetaCyc_GJEG_2026_MONOMER or MetaCyc_GJEG_2979_MONOMER or MetaCyc_GJEG_2980_MONOMER
   KEGG R00024

18. ATP:pyruvate,phosphate phosphotransferase, EC 2.7.9.1
   pyruvate + ATP + phosphate <=> H(+) + diphosphate(3-) + AMP + phosphoenolpyruvate  (intracellular)
   Genes: Nwi_2709 or MetaCyc_GJEG_2759_MONOMER
   KEGG R00206

19. (S)-malate:NADP+ oxidoreductase, EC 1.1.1.299, 1.1.1.82
   H(+) + oxaloacetate + NADPH <=> NADP(+) + (S)-malate  (intracellular)
   Genes: Nwi_0419
   KEGG R00343

20. D-Fructose-1,6-bisphosphate 1-phosphohydrolase, EC 3.1.3.11
   H2O + D-fructofuranose 1,6-bisphosphate(4-) <=> beta-D-fructofuranose 6-phosphate(2-) + phosphate  (intracellular)
   Genes: Nwi_1646 or Nwi_2694 or MetaCyc_GJEG_1677_MONOMER or MetaCyc_GJEG_2743_MONOMER
   KEGG R00762, R04780

21. D-fructose-6-phosphate D-erythrose-4-phosphate-lyase (adding phosphate; acetyl-phosphate-forming), EC 4.1.2.22, 4.1.2.9
   H2O + D-erythrose 4-phosphate(2-) + acetyl phosphate(2-) <=> beta-D-fructofuranose 6-phosphate(2-) + phosphate  (intracellular)
   Genes: Nwi_1947 or MetaCyc_GJEG_1048_MONOMER or MetaCyc_GJEG_1986_MONOMER
   KEGG R00761

22. Sedoheptulose 1,7-bisphosphate D-glyceraldehyde-3-phosphate-lyase, EC 4.1.2.-, 4.1.2.13
   D-erythrose 4-phosphate(2-) + glycerone phosphate <=> sedoheptulose 1,7-bisphosphate(4-)  (intracellular)
   Genes: Nwi_2692 or Nwi_2737 or MetaCyc_GJEG_2741_MONOMER
   KEGG R01829

23. Sedoheptulose 1,7-bisphosphate 1-phosphohydrolase, EC 3.1.3.11, 3.1.3.37
   sedoheptulose 7-phosphate(2-) + phosphate <=> sedoheptulose 1,7-bisphosphate(4-) + H2O  (intracellular)
   Genes: MetaCyc_GJEG_1677_MONOMER
   KEGG R01845

24. ATP:3-phospho-D-glycerate 1-phosphotransferase, EC 2.7.2.3
   3-phosphonato-D-glyceroyl phosphate(4-) + ADP <=> 3-phospho-D-glycerate + ATP  (intracellular)
   Genes: Nwi_2736 or MetaCyc_GJEG_2786_MONOMER
   KEGG R01512

Subsystem: Carbon fixation in photosynthetic organisms